Lactobacillus reuteri strain 117n (Tjmoutinho/Lactobacillus): Histidine metabolism
Organism: Limosilactobacillus reuteri
4 reactions and 4 genes.
The model file names no subsystems; reactions are grouped by the subsystem or pathway that their identifiers have in BiGG, VMH, KEGG or MetaCyc, so a group may be only a fragment of its pathway.

- H2O + Anserine ⇌ beta-Alanine + 1-Methylhistidine in the cytosol. beta-Alanyl-N(pai)-methyl-L-histidine hydrolase (EC 3.4.13.20, 3.4.13.5), encoded by 1598_._328_._peg_._147.
- L-Glutamate + Formamide → H2O + N-Formimino-L-glutamate in the cytosol. N-Formimino-L-glutamate formiminohydrolase (EC 3.5.3.8), encoded by 1598_._328_._peg_._56.
- L-Glutamate + 5-Formiminotetrahydrofolate ⇌ Tetrahydrofolate + N-Formimino-L-glutamate in the cytosol. 5-Formiminotetrahydrofolate:L-glutamate N-formiminotransferase (EC 2.1.2.5), encoded by 1598_._328_._peg_._656.
- D-erythro-imidazol-glycerol-phosphate → H2O + imidazole acetol-phosphate in the cytosol. D-erythro-1-(Imidazol-4-yl)glycerol 3-phosphate hydro-lyase (EC 4.2.1.19), encoded by 1598_._328_._peg_._240.